One subsystem of Leuconostoc mesenteroides subsp. cremoris ATCC 19254 (opencobra/cobratoolbox), a genome-scale metabolic model of Leuconostoc mesenteroides subsp. cremoris ATCC 19254: 4 reactions and 1 gene.

reaction | equation | compartment | EC | gene rule | PMID
Alpha-galactosidase (EC 3.2.1.22) | H2O + mannotriose (beta-1,4) <-> D-Galactose + Melibiose | cytosol | - | 586220.3.peg.748 | -
a-galactosidase (stachyose) | H2O + Stachyose <-> D-Galactose + Raffinose | cytosol | - | 586220.3.peg.748 | -
Raffinose galactohydrolase | H2O + Raffinose -> D-Galactose + Sucrose | cytosol | 3.2.1, 3.2.1.22 | 586220.3.peg.748 | -
a-galactosidase (melibiose) | H2O + Melibiose -> D-Galactose + D-glucose | cytosol | 3.2.1.22 | 586220.3.peg.748 | -

Subsystem: Plant polysaccharide degradation